AGORA2 Escherichia coli KTE2: Squalene and cholesterol synthesis
Organism: Escherichia coli KTE2
4 reactions and 7 genes.

1. Diphosphomevalonate Decarboxylase, Cytosol (DPMVDc)
   (R)-5-Diphosphomevalonate + ATP → ADP + CO2 + Isopentenyl diphosphate + phosphate  (cytosol)
   Genes: WP_000137657.1
   MetaNetX MNXR68753

2. Isopentenyl-Diphosphate D-Isomerase (IPDDI), EC 5.3.3.2
   Isopentenyl diphosphate ⇌ Dimethylallyl diphosphate  (cytosol)
   Genes: WP_001192806.1 or WCA_RS02235
   Rhea 23287; KEGG R01123; MetaNetX MNXR100796

3. (2E,6E)-farnesyl-diphosphate diphosphate-lyase(alpha-farnesene-forming) (FDPDPL)
   Farnesyl diphosphate ⇌ alpha-Farnesene + Diphosphate  (cytosol)
   Genes: WCA_RS04920 or WP_001297933.1

4. Mevalonate Kinase (ATP) Cytosol (MEVK1c)
   ATP + (R)-mevalonate → (R)-5-phosphonatomevalonate(3-) + ADP + H+  (cytosol)
   Genes: WCA_RS04815 or WP_001219315.1
   MetaNetX MNXR3507

Genes: WP_000137657.1, WCA_RS04920, WP_001297933.1, WP_001192806.1, WCA_RS02235, WCA_RS04815, WP_001219315.1